Transport, extracellular in Porphyromonas endodontalis ATCC 35406
Subsystem of AGORA 1.03 Porphyromonas endodontalis ATCC 35406, a genome-scale metabolic model of Porphyromonas endodontalis ATCC 35406. It holds 112 reactions and 19 genes.

1. 2-Demethylmenaquinone 8 uptake via ABC transporter
   2-Demethylmenaquinone 8 [extracellular space] + ATP [cytosol] + H2O [cytosol] -> 2-Demethylmenaquinone 8 [cytosol] + ADP [cytosol] + H+ [cytosol] + phosphate [cytosol]

2. 2-Oxobutanoate transport via proton symport, reversible
   2-Oxobutanoate [extracellular space] + H+ [extracellular space] <-> 2-Oxobutanoate [cytosol] + H+ [cytosol]

3. Acetaldehyde Reversible Transport
   acetaldehyde [extracellular space] <-> acetaldehyde [cytosol]

4. Acetate Reversible Transport via Proton Symport
   acetate [extracellular space] + H+ [extracellular space] <-> acetate [cytosol] + H+ [cytosol]

5. adenine transport in via proton symport, reversible
   Adenine [extracellular space] + H+ [extracellular space] <-> Adenine [cytosol] + H+ [cytosol]

6. Adenosine Transport Cnt3
   Adenosine [extracellular space] + H+ [extracellular space] <-> Adenosine [cytosol] + H+ [cytosol]
   Genes: g.2242.peg.1011

7. Adenosylcobalamin transport via ABC system
   Adenosylcobalamin [extracellular space] + ATP [cytosol] + H2O [cytosol] -> Adenosylcobalamin [cytosol] + ADP [cytosol] + H+ [cytosol] + phosphate [cytosol]
   Genes: unknown gene and (g.2242.peg.535 or g.2242.peg.409) and g.2242.peg.149

8. L-alanyl-L-aspartate transport via ABC system
   L-alanyl-L-aspartate [extracellular space] + ATP [cytosol] + H2O [cytosol] -> ADP [cytosol] + L-alanyl-L-aspartate [cytosol] + H+ [cytosol] + phosphate [cytosol]
   Genes: g.2242.peg.458

9. L-alanyl-L-glutamine transport via ABC system
   L-alanyl-L-glutamine [extracellular space] + ATP [cytosol] + H2O [cytosol] -> ADP [cytosol] + L-alanyl-L-glutamine [cytosol] + H+ [cytosol] + phosphate [cytosol]
   Genes: g.2242.peg.458

10. L-alanyl-L-glutamate transport via ABC system
   L-alanyl-L-glutamate [extracellular space] + ATP [cytosol] + H2O [cytosol] -> ADP [cytosol] + L-alanyl-L-glutamate [cytosol] + H+ [cytosol] + phosphate [cytosol]
   Genes: g.2242.peg.458

11. L-alanylglycine transport via ABC system
   L-alanylglycine [extracellular space] + ATP [cytosol] + H2O [cytosol] -> ADP [cytosol] + L-alanylglycine [cytosol] + H+ [cytosol] + phosphate [cytosol]
   Genes: g.2242.peg.458

12. L-alanyl-L-histidine transport via ABC system
   L-alanyl-L-histidine [extracellular space] + ATP [cytosol] + H2O [cytosol] -> ADP [cytosol] + L-alanyl-L-histidine [cytosol] + H+ [cytosol] + phosphate [cytosol]
   Genes: g.2242.peg.458

13. L-alanyl-L-leucine transport via ABC system
   L-alanyl-L-leucine [extracellular space] + ATP [cytosol] + H2O [cytosol] -> ADP [cytosol] + L-alanyl-L-leucine [cytosol] + H+ [cytosol] + phosphate [cytosol]
   Genes: g.2242.peg.458

14. L-alanyl-L-threonine transport via ABC system
   L-alanyl-L-threonine [extracellular space] + ATP [cytosol] + H2O [cytosol] -> ADP [cytosol] + L-alanyl-L-threonine [cytosol] + H+ [cytosol] + phosphate [cytosol]
   Genes: g.2242.peg.458

15. L-Alanine Reversible Transport via Proton Symport
   L-alanine [extracellular space] + H+ [extracellular space] <-> L-alanine [cytosol] + H+ [cytosol]

16. AMP transport in via proton symport, irreversible
   AMP [extracellular space] + H+ [extracellular space] -> AMP [cytosol] + H+ [cytosol]

17. L arginine transport in via proton symport
   L-argininium(1+) [extracellular space] + H+ [extracellular space] -> L-argininium(1+) [cytosol] + H+ [cytosol]
   Genes: unknown gene

18. L-asparagine reversible transport via proton symport
   L-asparagine [extracellular space] + H+ [extracellular space] <-> L-asparagine [cytosol] + H+ [cytosol]

19. L-aspartate reversible transport via proton symport
   L-aspartate(1-) [extracellular space] + H+ [extracellular space] <-> L-aspartate(1-) [cytosol] + H+ [cytosol]

20. Butyrate Transport via Proton Symport, Reversible
   butyrate [extracellular space] + H+ [extracellular space] <-> butyrate [cytosol] + H+ [cytosol]

21. Calcium transport via proton antiport, irreversible
   calcium(2+) [extracellular space] + H+ [cytosol] -> calcium(2+) [cytosol] + H+ [extracellular space]
   Genes: unknown gene

22. Cob(1)alamin transport via ABC system, EC 3.6.3.33
   ATP [cytosol] + Cob(I)alamin [extracellular space] + H2O [cytosol] -> ADP [cytosol] + Cob(I)alamin [cytosol] + H+ [cytosol] + phosphate [cytosol]
   Genes: unknown gene and (g.2242.peg.409 or g.2242.peg.535) and unknown gene and g.2242.peg.149

23. Cob(II)alamin transport via ABC system
   ATP [cytosol] + Cob(II)alamin [extracellular space] + H2O [cytosol] -> ADP [cytosol] + Cob(II)alamin [cytosol] + H+ [cytosol] + phosphate [cytosol]
   Genes: g.2242.peg.149 and unknown gene and (g.2242.peg.535 or g.2242.peg.409)

24. cadmium transport out via ABC system, EC 3.6.3.3, 3.6.3.46
   ATP [cytosol] + Cadmium [cytosol] + H2O [cytosol] -> ADP [cytosol] + Cadmium [extracellular space] + H+ [cytosol] + phosphate [cytosol]
   Genes: g.2242.peg.717

25. cadmium transport out via antiport, reversible
   Cadmium [cytosol] + H+ [extracellular space] + potassium [extracellular space] <-> Cadmium [extracellular space] + H+ [cytosol] + potassium [cytosol]
   Genes: g.2242.peg.1113

26. potassium proton antiporter
   H+ [extracellular space] + potassium [cytosol] <-> H+ [cytosol] + potassium [extracellular space]
   Genes: g.2242.peg.691 or g.2242.peg.276

27. Zinc transport out via antiport
   H+ [extracellular space] + potassium [extracellular space] + Zinc [cytosol] <-> H+ [cytosol] + potassium [cytosol] + Zinc [extracellular space]
   Genes: g.2242.peg.1113

28. L-cysteinylglycine transport via ABC system
   ATP [cytosol] + L-cysteinylglycine [extracellular space] + H2O [cytosol] -> ADP [cytosol] + L-cysteinylglycine [cytosol] + H+ [cytosol] + phosphate [cytosol]
   Genes: g.2242.peg.458

29. CO2 Transporter via Diffusion
   CO2 [extracellular space] <-> CO2 [cytosol]
   Genes: unknown gene

30. chromate transport out via proton antiport
   chromate [cytosol] + H+ [extracellular space] <-> chromate [extracellular space] + H+ [cytosol]
   Genes: g.2242.peg.780 or g.2242.peg.701

31. cytosine transport inout via proton symporter
   cytosine [extracellular space] + H+ [extracellular space] <-> cytosine [cytosol] + H+ [cytosol]

32. L-cysteine reversible transport via proton symport
   L-cysteine [extracellular space] + H+ [extracellular space] <-> L-cysteine [cytosol] + H+ [cytosol]

33. Cytidine Transport in via Proton Symport, Reversible
   Cytidine [extracellular space] + H+ [extracellular space] <-> Cytidine [cytosol] + H+ [cytosol]
   Genes: g.2242.peg.1011

34. Cobalt transport via ABC system
   ATP [cytosol] + Co2+ [extracellular space] + H2O [cytosol] -> ADP [cytosol] + Co2+ [cytosol] + H+ [cytosol] + phosphate [cytosol]

35. deoxyadenosine transport in via proton symport reversible
   2-deoxyadenosine [extracellular space] + H+ [extracellular space] <-> 2-deoxyadenosine [cytosol] + H+ [cytosol]
   Genes: unknown gene and g.2242.peg.1011

36. M-diaminopimelic acid ABC transport
   meso-2,6-Diaminoheptanedioate [extracellular space] + ATP [cytosol] + H2O [cytosol] -> meso-2,6-Diaminoheptanedioate [cytosol] + ADP [cytosol] + H+ [cytosol] + phosphate [cytosol]
   Genes: unknown gene

37. deoxycytidine transport in via proton symport reversible
   Deoxycytidine [extracellular space] + H+ [extracellular space] <-> Deoxycytidine [cytosol] + H+ [cytosol]
   Genes: g.2242.peg.1011

38. deoxyguanosine transport in via proton symport
   Deoxyguanosine [extracellular space] + H+ [extracellular space] -> Deoxyguanosine [cytosol] + H+ [cytosol]
   Genes: g.2242.peg.1011

39. deoxyinosine transport in via proton symport
   Deoxyinosine [extracellular space] + H+ [extracellular space] -> Deoxyinosine [cytosol] + H+ [cytosol]
   Genes: g.2242.peg.1011

40. deoxyuridine transport in via proton symport
   Deoxyuridine [extracellular space] + H+ [extracellular space] -> Deoxyuridine [cytosol] + H+ [cytosol]
   Genes: g.2242.peg.1011

41. iron (II) transport via ABC system
   ATP [cytosol] + Fe2+ [extracellular space] + H2O [cytosol] -> ADP [cytosol] + Fe2+ [cytosol] + H+ [cytosol] + phosphate [cytosol]
   Genes: g.2242.peg.1079

42. iron (III) transport via ABC system, EC 3.6.3.30
   ATP [cytosol] + Fe3+ [extracellular space] + H2O [cytosol] -> ADP [cytosol] + Fe3+ [cytosol] + H+ [cytosol] + phosphate [cytosol]
   Genes: unknown gene

43. formate transport via diffusion
   Formate [extracellular space] <-> Formate [cytosol]

44. Glycoaldehydye reversible transport
   glycolaldehyde [extracellular space] <-> glycolaldehyde [cytosol]

45. L-glutamine reversible transport via proton symport
   L-glutamine [extracellular space] + H+ [extracellular space] <-> L-glutamine [cytosol] + H+ [cytosol]

46. L-glutamate transport via proton symport, reversible
   L-glutamate(1-) [extracellular space] + H+ [extracellular space] <-> L-glutamate(1-) [cytosol] + H+ [cytosol]

47. Glycyl-L-asparagine transport via ABC system
   ATP [cytosol] + Glycyl-L-asparagine [extracellular space] + H2O [cytosol] -> ADP [cytosol] + Glycyl-L-asparagine [cytosol] + H+ [cytosol] + phosphate [cytosol]
   Genes: g.2242.peg.458

48. Glycyl-L-aspartate transport via ABC system
   ATP [cytosol] + Glycyl-L-aspartate [extracellular space] + H2O [cytosol] -> ADP [cytosol] + Glycyl-L-aspartate [cytosol] + H+ [cytosol] + phosphate [cytosol]
   Genes: g.2242.peg.458

49. glycolate transport via proton symport, reversible
   glycolate [extracellular space] + H+ [extracellular space] <-> glycolate [cytosol] + H+ [cytosol]

50. Gly-Cys ABC transporter
   ATP [cytosol] + Gly-Cys [extracellular space] + H2O [cytosol] -> ADP [cytosol] + Gly-Cys [cytosol] + H+ [cytosol] + phosphate [cytosol]
   Genes: g.2242.peg.458

51. Glycyl-L-glutamine transport via ABC system
   ATP [cytosol] + Glycyl-L-glutamine [extracellular space] + H2O [cytosol] -> ADP [cytosol] + Glycyl-L-glutamine [cytosol] + H+ [cytosol] + phosphate [cytosol]
   Genes: g.2242.peg.458

52. Glycyl-L-glutamate transport via ABC system
   ATP [cytosol] + Glycyl-L-glutamate [extracellular space] + H2O [cytosol] -> ADP [cytosol] + Glycyl-L-glutamate [cytosol] + H+ [cytosol] + phosphate [cytosol]
   Genes: g.2242.peg.458

53. Transport of Glycylleucine by the Apical Pept1 Amino Acid Transporters
   Glycylleucine [extracellular space] + H+ [extracellular space] -> Glycylleucine [cytosol] + H+ [cytosol]
   Genes: g.2242.peg.458

54. Glycyl-L-methionine transport via ABC system
   ATP [cytosol] + Glycyl-L-methionine [extracellular space] + H2O [cytosol] -> ADP [cytosol] + Glycyl-L-methionine [cytosol] + H+ [cytosol] + phosphate [cytosol]
   Genes: g.2242.peg.458

55. Glycyl-L-phenylalanine transport via ABC system
   ATP [cytosol] + Glycylphenylalanine [extracellular space] + H2O [cytosol] -> ADP [cytosol] + Glycylphenylalanine [cytosol] + H+ [cytosol] + phosphate [cytosol]
   Genes: g.2242.peg.458

56. Glycyl-L-proline transport via ABC system
   ATP [cytosol] + Glycylproline [extracellular space] + H2O [cytosol] -> ADP [cytosol] + Glycylproline [cytosol] + H+ [cytosol] + phosphate [cytosol]
   Genes: g.2242.peg.458

57. Glycyl-L-tyrosine transport via ABC system
   ATP [cytosol] + Glycyl-L-tyrosine [extracellular space] + H2O [cytosol] -> ADP [cytosol] + Glycyl-L-tyrosine [cytosol] + H+ [cytosol] + phosphate [cytosol]
   Genes: g.2242.peg.458

58. Glycine Reversible Transport via Proton Symport
   Glycine [extracellular space] + H+ [extracellular space] <-> Glycine [cytosol] + H+ [cytosol]

59. Guanosine Transport in via Proton Symport Reversible
   Guanosine [extracellular space] + H+ [extracellular space] <-> Guanosine [cytosol] + H+ [cytosol]
   Genes: g.2242.peg.1011

60. Transport of Guanine
   Guanine [extracellular space] <-> Guanine [cytosol]

61. guanine transport in via proton symport
   Guanine [extracellular space] + H+ [extracellular space] -> Guanine [cytosol] + H+ [cytosol]

62. H2O Transport via Diffusion
   H2O [extracellular space] <-> H2O [cytosol]
   Genes: unknown gene

63. Heme transport via ABC system, EC 3.6.3.41
   ATP [cytosol] + H2O [cytosol] + Protoheme [extracellular space] -> ADP [cytosol] + H+ [cytosol] + Protoheme [cytosol] + phosphate [cytosol]
   Genes: unknown gene

64. Mercury (Hg+2) ABC transporter
   ATP [cytosol] + H2O [cytosol] + Hg2+ [cytosol] -> ADP [cytosol] + H+ [cytosol] + Hg2+ [extracellular space] + phosphate [cytosol]
   Genes: g.2242.peg.717

65. L-histidine reversible transport via proton symport
   H+ [extracellular space] + L-histidine [extracellular space] <-> H+ [cytosol] + L-histidine [cytosol]

66. Hypoxanthine transport irreversible
   Hypoxanthine [extracellular space] -> Hypoxanthine [cytosol]
   Genes: g.2242.peg.390

67. L-isoleucine reversible transport via proton symport
   H+ [extracellular space] + L-isoleucine [extracellular space] <-> H+ [cytosol] + L-isoleucine [cytosol]
   Genes: unknown gene

68. Indole transport via proton symport, reversible
   H+ [extracellular space] + Indole [extracellular space] <-> H+ [cytosol] + Indole [cytosol]

69. Inosine Transport in via Proton Symport, Reversible
   H+ [extracellular space] + Inosine [extracellular space] <-> H+ [cytosol] + Inosine [cytosol]
   Genes: g.2242.peg.1011

70. Isobutyrate transport via proton symport
   H+ [extracellular space] + Isobutyrate, 2-Methylpropanoate [extracellular space] <-> H+ [cytosol] + Isobutyrate, 2-Methylpropanoate [cytosol]

71. Isocaproate transport via proton symport
   H+ [extracellular space] + Isocaproate [extracellular space] <-> H+ [cytosol] + Isocaproate [cytosol]

72. Isovalerate transport via proton symport
   H+ [extracellular space] + Isovalerate, 3-Methylbutanoate [extracellular space] <-> H+ [cytosol] + Isovalerate, 3-Methylbutanoate [cytosol]

73. L-leucine reversible transport via proton symport
   H+ [extracellular space] + L-leucine [extracellular space] <-> H+ [cytosol] + L-leucine [cytosol]

74. L-lysine reversible transport via proton symport
   H+ [extracellular space] + L-lysinium(1+) [extracellular space] <-> H+ [cytosol] + L-lysinium(1+) [cytosol]
   Genes: unknown gene

75. L-methionyl-L-alanine transport via ABC system
   ATP [cytosol] + H2O [cytosol] + L-methionyl-L-alanine [extracellular space] -> ADP [cytosol] + H+ [cytosol] + L-methionyl-L-alanine [cytosol] + phosphate [cytosol]
   Genes: g.2242.peg.458

76. L-methionine-S-oxide reductase, reversible
   L-Methionine Sulfoxide + Reduced thioredoxin <-> H2O + L-methionine + Oxidized thioredoxin  (cytosol)
   Genes: g.2242.peg.997

77. L-methionine reversible transport via proton symport
   H+ [extracellular space] + L-methionine [extracellular space] <-> H+ [cytosol] + L-methionine [cytosol]

78. magnesium transport via ABC system, EC 3.6.3.2
   ATP [cytosol] + H2O [cytosol] + magnesium [extracellular space] -> ADP [cytosol] + H+ [cytosol] + magnesium [cytosol] + phosphate [cytosol]
   Genes: unknown gene

79. Menaquinone Secretion/ Uptake (Menaquinone 8)
   Menaquinone 8 [cytosol] <-> Menaquinone 8 [extracellular space]

80. manganese transport in via proton symport
   H+ [extracellular space] + Mn2+ [extracellular space] -> H+ [cytosol] + Mn2+ [cytosol]
   Genes: unknown gene

81. Nicotinic acid transport by proton symport reversible
   H+ [cytosol] + Nicotinate [cytosol] <-> H+ [extracellular space] + Nicotinate [extracellular space]

82. Sodium Proton Antiporter (H:Na Is 1:1)
   H+ [extracellular space] + Sodium [cytosol] <-> H+ [cytosol] + Sodium [extracellular space]
   Genes: g.2242.peg.978

83. Transport of Ammonium ion
   Ammonium [extracellular space] <-> Ammonium [cytosol]

84. O2 Transport (Diffusion)
   O2 [extracellular space] <-> O2 [cytosol]
   Genes: unknown gene

85. orntithine reversible transport in via proton symport
   H+ [extracellular space] + Ornithine [extracellular space] <-> H+ [cytosol] + Ornithine [cytosol]

86. Lead (Pb+2) ABC transporter
   ATP [cytosol] + H2O [cytosol] + Lead [cytosol] -> ADP [cytosol] + H+ [cytosol] + Lead [extracellular space] + phosphate [cytosol]
   Genes: g.2242.peg.717

87. L-phenylalanine reversible transport via proton symport
   H+ [extracellular space] + L-phenylalanine [extracellular space] <-> H+ [cytosol] + L-phenylalanine [cytosol]

88. phosphate transport via ABC system, EC 3.6.3.27
   ATP [cytosol] + H2O [cytosol] + phosphate [extracellular space] -> ADP [cytosol] + H+ [cytosol] + 2 phosphate [cytosol]

89. PIt7ir
   3 Sodium [extracellular space] + phosphate [extracellular space] -> 3 Sodium [cytosol] + phosphate [cytosol]
   Genes: g.2242.peg.429

90. Pantothenate transport via ECF transporter
   ATP [cytosol] + H2O [cytosol] + (R)-Pantothenate [extracellular space] -> ADP [cytosol] + H+ [cytosol] + phosphate [cytosol] + (R)-Pantothenate [cytosol]

91. Propionate transport via proton symport reversible
   H+ [cytosol] + propionate [cytosol] <-> H+ [extracellular space] + propionate [extracellular space]

92. L-Proline Reversible Transport via Proton Symport
   H+ [extracellular space] + L-proline [extracellular space] <-> H+ [cytosol] + L-proline [cytosol]

93. putrescine transport in via proton symport
   H+ [extracellular space] + Putrescine [extracellular space] -> H+ [cytosol] + Putrescine [cytosol]
   Genes: unknown gene

94. Ubiquinone-8 uptake via ABC transporter
   ATP [cytosol] + H2O [cytosol] + Ubiquinone-8 [extracellular space] -> ADP [cytosol] + H+ [cytosol] + phosphate [cytosol] + Ubiquinone-8 [cytosol]

95. riboflavin transport in via proton symport reversible
   H+ [extracellular space] + Riboflavin [extracellular space] <-> H+ [cytosol] + Riboflavin [cytosol]
   Genes: unknown gene

96. L-serine reversible transport via proton symport
   H+ [extracellular space] + L-serine [extracellular space] <-> H+ [cytosol] + L-serine [cytosol]

97. Siroheme transport via ABC system
   ATP [cytosol] + H2O [cytosol] + Siroheme [extracellular space] -> ADP [cytosol] + H+ [cytosol] + phosphate [cytosol] + Siroheme [cytosol]

98. sulfate transport in via proton symport
   H+ [extracellular space] + sulfate [extracellular space] <-> H+ [cytosol] + sulfate [cytosol]
   Genes: g.2242.peg.27

99. spermidine transport via ABC system, EC 3.6.3.31
   ATP [cytosol] + H2O [cytosol] + Spermidine [extracellular space] -> ADP [cytosol] + H+ [cytosol] + phosphate [cytosol] + Spermidine [cytosol]
   Genes: unknown gene

100. succinate transport via proton symport
   H+ [extracellular space] + Succinate [extracellular space] <-> H+ [cytosol] + Succinate [cytosol]

101. Thymidine Transport in via Proton Symport Reversible
   H+ [extracellular space] + Thymidine [extracellular space] <-> H+ [cytosol] + Thymidine [cytosol]
   Genes: g.2242.peg.1011

102. thiamine transport via ABC system
   ATP [cytosol] + H2O [cytosol] + Thiamin [extracellular space] -> ADP [cytosol] + H+ [cytosol] + phosphate [cytosol] + Thiamin [cytosol]

103. L-threonine reversible transport via proton symport
   H+ [extracellular space] + L-threonine [extracellular space] <-> H+ [cytosol] + L-threonine [cytosol]

104. L-tryptophan reversible transport via proton symport
   H+ [extracellular space] + L-tryptophan [extracellular space] <-> H+ [cytosol] + L-tryptophan [cytosol]
   Genes: unknown gene

105. Tetradecanoate (Transport)
   tetradecanoate (n-C14:0) [extracellular space] <-> tetradecanoate (n-C14:0) [cytosol]

106. L-tyrosine reversible transport via proton symport
   H+ [extracellular space] + L-tyrosine [extracellular space] <-> H+ [cytosol] + L-tyrosine [cytosol]

107. uracil transport in via proton symport
   H+ [extracellular space] + uracil [extracellular space] -> H+ [cytosol] + uracil [cytosol]
   Genes: g.2242.peg.1040

108. Uridine Transport in via Proton Symport Reversible
   H+ [extracellular space] + Uridine [extracellular space] <-> H+ [cytosol] + Uridine [cytosol]
   Genes: g.2242.peg.1011

109. L-valine reversible transport via proton symport
   H+ [extracellular space] + L-valine [extracellular space] <-> H+ [cytosol] + L-valine [cytosol]
   Genes: unknown gene

110. Major Facilitator(MFS) TCDB:2.A.1.14.6
   Chloride [extracellular space] <-> Chloride [cytosol]
   Genes: g.2242.peg.665

111. Copper transport via ABC system, EC 3.6.3.4
   ATP [cytosol] + Cu2+ [extracellular space] + H2O [cytosol] -> ADP [cytosol] + Cu2+ [cytosol] + H+ [cytosol] + phosphate [cytosol]
   Genes: g.2242.peg.717

112. Copper export via ATPase, EC 3.6.3, 3.6.3.4
   ATP [cytosol] + Cu2+ [cytosol] + H2O [cytosol] -> ADP [cytosol] + Cu2+ [extracellular space] + H+ [cytosol] + phosphate [cytosol]
   Genes: g.2242.peg.717